Synthesis and degradation of ketone bodies in an organism or community that the file does not name
Subsystem of gapfilled_cpd00201_c0 (C-CoMP-STC/GEM-mit1002), a genome-scale metabolic model of an organism or community that the file does not name. It holds 3 reactions and 4 genes.
The model file names no subsystems; reactions are grouped by the subsystem or pathway that their identifiers have in BiGG, VMH, KEGG or MetaCyc, so a group may be only a fragment of its pathway.

1. (R)-3-Hydroxybutanoate:NAD+ oxidoreductase, EC 1.1.1.30
   NAD + (R)-3-Hydroxybutanoate ⇌ NADH + H+ + Acetoacetate  (cytosol)
   Genes: 1395

2. succinyl-CoA:acetoacetate CoA-transferase, EC 2.8.3.5
   Succinyl-CoA + Acetoacetate ⇌ Succinate + Acetoacetyl-CoA  (cytosol)
   Genes: 1922 or 1921

3. (S)-3-hydroxy-3-methylglutaryl-CoA acetoacetate-lyase (acetyl-CoA-forming), EC 4.1.3.4
   HMG-CoA ⇌ Acetyl-CoA + Acetoacetate  (cytosol)
   Genes: 1601

Genes: 1922, 1921, 1395, 1601